One subsystem of AGORA2 Streptococcus pneumoniae 2080913, a genome-scale metabolic model of Streptococcus pneumoniae 2080913, version 2.01: 7 reactions and 6 genes.

1. 5aizc decarboxylase, EC 4.1.1.21
   5-amino-1-(5-phospho-D-ribosyl)imidazole-4-carboxylate + H+ => 5-amino-1-(5-phospho-D-ribosyl)imidazole + CO2  (cytosol)
   Genes: (AMCSP17_RS03495 and AMCSP17_RS03500) or AMCSP17_RS03500 or AMCSP17_RS03495

2. Purine-Nucleoside Phosphorylase (Deoxyadenosine), EC 2.4.2.1
   2-deoxyadenosine + phosphate <=> 2-Deoxy-D-ribose 1-phosphate + Adenine  (cytosol)
   Genes: AMCSP17_RS07045 or AMCSP17_RS07070

3. Purine-Nucleoside Phosphorylase (Deoxyguanosine), EC 2.4.2.1, 2.4.2.4
   Deoxyguanosine + phosphate <=> 2-Deoxy-D-ribose 1-phosphate + Guanine  (cytosol)
   Genes: AMCSP17_RS07070 or AMCSP17_RS07045

4. Purine-Nucleoside Phosphorylase (Deoxyinosine), EC 2.4.2.1, 2.4.2.4
   Deoxyinosine + phosphate <=> 2-Deoxy-D-ribose 1-phosphate + Hypoxanthine  (cytosol)
   Genes: AMCSP17_RS07070 or AMCSP17_RS07045

5. Purine-Nucleoside Phosphorylase (Inosine), EC 2.4.2.1, 2.4.2.15
   Inosine + phosphate <=> Hypoxanthine + alpha-D-Ribose 1-phosphate  (cytosol)
   Genes: AMCSP17_RS07070 or AMCSP17_RS07045

6. Purine-Nucleoside Phosphorylase (Guanosine), EC 2.4.2.1, 2.4.2.15
   Guanosine + phosphate <=> Guanine + alpha-D-Ribose 1-phosphate  (cytosol)
   Genes: AMCSP17_RS07045 or AMCSP17_RS07070

7. xanthine phosphoribosyltransferase, EC 2.4.2.22, 2.4.2.8
   5-Phospho-alpha-D-ribose 1-diphosphate + Xanthine => Diphosphate + Xanthosine 5-phosphate  (cytosol)
   Genes: AMCSP17_RS13655 or AMCSP17_RS11450

Genes: AMCSP17_RS03495, AMCSP17_RS03500, AMCSP17_RS07045, AMCSP17_RS07070, AMCSP17_RS13655, AMCSP17_RS11450

Subsystem: Purine catabolism